Organism: Bos taurus
Category: Metabolic
Propagated by homology from PW022264

Steps
1. NADH + Dihydroxyacetone phosphate + Hydrogen Ion => NAD + Glycerol 3-phosphate; enzyme: Glycerol-3-phosphate dehydrogenase [NAD(+)], cytoplasmic (GPD1)
2. Palmitoleyl-CoA + Glycerol 3-phosphate => Coenzyme A + LPA(16:1(9Z)/0:0); enzyme: Dihydroxyacetone phosphate acyltransferase (GNPAT)
3. Transport: LPA(16:1(9Z)/0:0) [Mitochondrial Outer Membrane] => LPA(16:1(9Z)/0:0) [Endoplasmic Reticulum Membrane]
4. LPA(16:1(9Z)/0:0) + Meadoyl-CoA => Coenzyme A + PA(16:1(9Z)/20:3(5Z,8Z,11Z)); enzyme: 1-acyl-sn-glycerol-3-phosphate acyltransferase alpha (AGPAT1)
5. Water + PA(16:1(9Z)/20:3(5Z,8Z,11Z)) => Phosphate + DG(16:1(9Z)/20:3(5Z,8Z,11Z)/0:0); enzyme: Lipin 1 (LPIN1)
6. DG(16:1(9Z)/20:3(5Z,8Z,11Z)/0:0) + Erucoyl-CoA => Coenzyme A + TG(16:1(9Z)/20:3(5Z,8Z,11Z)/22:1(13Z)); enzyme: Diacylglycerol O-acyltransferase 1 (DGAT1)

Linked pathways
Glycolysis via Dihydroxyacetone phosphate

Proteins
Glycerol-3-phosphate dehydrogenase [NAD(+)], cytoplasmic (GPD1, Q5EA88); Dihydroxyacetone phosphate acyltransferase (GNPAT, A4IF87); Lipin 1 (LPIN1, E1BPE8); Diacylglycerol O-acyltransferase 1 (DGAT1, Q8MK44); 1-acyl-sn-glycerol-3-phosphate acyltransferase alpha (AGPAT1, Q95JH2)

Metabolites
Coenzyme A; DG(16:1(9Z)/20:3(5Z,8Z,11Z)/0:0); Dihydroxyacetone phosphate; Erucoyl-CoA; Glycerol 3-phosphate; Hydrogen Ion; LPA(16:1(9Z)/0:0); Meadoyl-CoA; NAD; NADH; PA(16:1(9Z)/20:3(5Z,8Z,11Z)); Palmitoleyl-CoA; Phosphate; TG(16:1(9Z)/20:3(5Z,8Z,11Z)/22:1(13Z)); Water

Summary
A triglyceride (TG, triacylglycerol, TAG, or triacylglyceride) is an ester derived from glycerol and three fatty acids. Triglycerides are the main constituents of body fat in humans and other animals, as well as vegetable fat. They are also present in the blood to enable the bidirectional transference of adipose fat and blood glucose from the liver, and are a major component of human skin oils (Wikipedia). De novo biosynthesis of triglycerides is also known as the phosphatidic acid pathway, and it is mainly associated with the liver and adipose tissue. All membrane-localized enzymes are coloured dark green in the image. First, dihydroxyacetone phosphate (or glycerone phosphate) from glycolysis is used by the cytosolic enzyme glycerol-3-phosphate dehydrogenase [NAD(+)] to synthesize sn-glycerol 3-phosphate. Second, the mitochondrial outer membrane enzyme glycerol-3-phosphate acyltransferase esterifies an acyl-group to the sn-1 position of sn-glycerol 3-phosphate to form 1-acyl-sn-glycerol 3-phosphate (lysophosphatidic acid or LPA). The next three steps are localized to the endoplasmic reticulum membrane. The enzyme 1-acyl-sn-glycerol-3-phosphate acyltransferase converts LPA into phosphatidic acid (1,2-diacyl-sn-glycerol 3-phosphate) by esterifying an acyl-group to the sn-2 position of the glycerol backbone. Next, magnesium-dependent phosphatidate phosphatase catalyzes the conversion of phosphatidic acid into diacylglycerol. Last, the enzyme diacylglycerol O-acyltransferase synthesizes triacylglycerol from diacylglycerol and a fatty acyl-CoA.

References
PMID 8944226

Pathway: De Novo Triacylglycerol Biosynthesis TG(16:1(9Z)/20:3(5Z,8Z,11Z)/22:1(13Z)) (SMP0074448, PW075464)